Cardiolipin Biosynthesis CL(20:2(11Z,14Z)/14:0/16:1(9Z)/20:3(11Z,14Z,17Z)) (SMP0671450)

Organism: Rattus norvegicus
Category: Metabolite Pathway / Metabolic
Propagated by homology from SMP0228868

Description
Cardiolipin (CL) is an important component of the inner mitochondrial membrane where it constitutes about 20% of the total lipid composition. It is essential for the optimal function of numerous enzymes that are involved in mitochondrial energy metabolism (Wikipedia). Cardiolipin biosynthesis occurs mainly in the mitochondria, but there also exists an alternative synthesis route for CDP-diacylglycerol that takes place in the endoplasmic reticulum. This second route may supplement this pathway. All membrane-localized enzymes are coloured dark green in the image. First, dihydroxyacetone phosphate (or glycerone phosphate) from glycolysis is used by the cytosolic enzyme glycerol-3-phosphate dehydrogenase [NAD(+)] to synthesize sn-glycerol 3-phosphate. Second, the mitochondrial outer membrane enzyme glycerol-3-phosphate acyltransferase esterifies an acyl-group to the sn-1 position of sn-glycerol 3-phosphate to form 1-acyl-sn-glycerol 3-phosphate (lysophosphatidic acid or LPA). Third, the enzyme 1-acyl-sn-glycerol-3-phosphate acyltransferase converts LPA into phosphatidic acid (PA or 1,2-diacyl-sn-glycerol 3-phosphate) by esterifying an acyl-group to the sn-2 position of the glycerol backbone. PA is then transferred to the inner mitochondrial membrane to continue cardiolipin synthesis. Fourth, magnesium-dependent phosphatidate cytidylyltransferase catalyzes the conversion of PA into CDP-diacylglycerol. Fifth, CDP-diacylglycerol--glycerol-3-phosphate 3-phosphatidyltransferase synthesizes phosphatidylglycerophosphate (PGP). Sixth, phosphatidylglycerophosphatase and protein-tyrosine phosphatase dephosphorylates PGP to form phosphatidylglycerol (PG). Last, cardiolipin synthase catalyzes the synthesis of cardiolipin by transferring a phosphatidyl group from a second CDP-diacylglycerol to PG. It requires a divalent metal cation cofactor.

References
PMID 15057822, PMID 22673903, PMID 15489334, PMID 15632090